Pathway: Oxidative phosphorylation - Pyrococcus furiosus COM1
KEGG pathway pfi00190
Organism: Pyrococcus furiosus COM1 (Prokaryotes > Archaea > Methanobacteriota > Pyrococcus)
Genes are placed on KEGG's reference pathway by orthology. The organism may not use every step.
Class: Metabolism > Energy metabolism

[Reactions]
- Ubiquinone + NADH + H+ => Ubiquinol + NAD+. Ubiquinone + NADH + H+ + 4 H+ <=> Ubiquinol + NAD+ + 4 H+ (R11945, EC 7.1.1.2). Catalysed by NADH-quinone oxidoreductase subunit B: PFC_06445; NADH-quinone oxidoreductase subunit C: PFC_06440; NADH-quinone oxidoreductase subunit D: PFC_06435; NADH-quinone oxidoreductase subunit H: PFC_06460; NADH-quinone oxidoreductase subunit I: PFC_06430; NADH-quinone oxidoreductase subunit M: PFC_06465.

[Other genes on the map]
- PFC_07290: V-type ATP synthase subunit A [K02117; EC 7.1.2.2, 7.2.2.1]
- PFC_07285: V-type ATP synthase subunit B [K02118]
- PFC_07300: V-type ATP synthase subunit C [K02119]
- PFC_07280: V-type ATP synthase subunit D [K02120]
- PFC_07305: V-type ATP synthase subunit E [K02121]
- PFC_07295: V-type ATP synthase subunit F [K02122]
- PFC_07320: V-type ATP synthase subunit H [K02107]
- PFC_07315: V-type ATP synthase subunit I [K02123]
- PFC_07310: V-type ATP synthase subunit K [K02124]
- PFC_00340: inorganic pyrophosphatase [K01507; EC 3.6.1.1]

[Modules complete in this genome]
- V/A-type ATPase, prokaryotes (M00159)
